Exchange and demand reactions in Shigella flexneri 2a str. 301
Subsystem of KBase model GCF_000006925.2, a genome-scale metabolic model of Shigella flexneri 2a str. 301. It holds 157 reactions.

Boundary reactions, extracellular space, leaves the system: Gly-Gln; L-Serine; Menaquinone 8; Amylotriose; GLCN; BET; Gly-Cys; D-Alanine; L-Aspartate; GABA; D-Mannitol; D-mannose-6-phosphate; Ubiquinone-8; L-methionine R-oxide; Sulfoacetate; Deoxyguanosine; hexanesulfonate; Gly-Met; Taurine; Thymidine; Spermidine; Maltohexaose; L-Cysteate; Inosine; gly-asp-L; Vitamin B12; N-Acetyl-D-glucosamine; Fumarate; D-Glucarate; Deoxycytidine; Gly-Phe; Ornithine; Thyminose; Glycerol-3-phosphate; Isethionate; Thiamin; D-Methionine; Phenylpropanoate; Sorbitol; Hg2+; L-Threonine; Sucrose; Maltose; 2-Demethylmenaquinol 8; MOPS; Ala-His; Adenosine; Uracil; Ursin; Uridine; Cys-Gly; H2S2O3; Menaquinol 8; gamma-butyrobetaine; L-Malate; L-Glutamine; L-Valine; Ala-Gln; Cd2+; Cbl; L-alanylglycine; D-Galacturonate; Ala-Leu; L-Methionine S-oxide; L-Glutamate; GLUM; L-Histidine; L-Arabinose; Pb; L-Methionine; PAN; Arsenate; CO2; Succinate; Vitamin B12r; L-Arginine; Gly-Tyr; Guanosine; Carnitine; Galactose; ala-L-asp-L; Gly-Leu; methanesulfonate; L-Lysine; ala-L-glu-L; Ferrichrome; gly-glu-L; Cytidine; Deoxyadenosine; met-L-ala-L; Glucuronate; ocdca; D-Mucic acid; L-Tyrosine; Deoxyinosine; Palmitate; L-Tryptophan; Xylose; D-Galactonate; L-Leucine; L-Fucose 1-phosphate; Ubiquinol-8; 4-Hydroxy-benzylalcohol; D-Ribose; Arsenite; gly-pro-L; Myristic acid; PPi; Putrescine; TRHL; Cadaverine; L-Proline; 2-keto-3-deoxygluconate; Deoxyuridine; ethanesulfonate; Glycine; Melibiose; Salicin; L-Isoleucine; Dulcose; D-Mannose; L-Phenylalanine; L-Lactate; XAN; 2-Oxoglutarate; Nicotinamide ribonucleotide; HYXN; D-Serine; butanesulfonate; Formate; ala-L-Thr-L; gly-asn-L; Citrate; D-glucose-6-phosphate; D-Fructose; 2-Demethylmenaquinone 8.
Boundary reactions, extracellular space, both ways: Fe2+; Ca2+; O2; H+; Sulfate; Mn2+; Cl-; fe3; K+; Co2+; Phosphate; Cu2+; Zn2+; Mg; D-Glucose; NH3; Na+; H2O.
Boundary reactions, cytosol, leaves the system: Biomass; glycogen(n-1); S-Adenosyl-4-methylthio-2-oxobutanoate.